2-Oxocarboxylic acid metabolism - Microbulbifer thermotolerans
KEGG pathway mthd01210
Organism: Microbulbifer thermotolerans (Prokaryotes > Bacteria > other Gammaproteobacteria > Microbulbifer)
The steps and any description are KEGG's general ones. This genome's genes are matched to them by orthology.
Class: Pathway map

Valine/isoleucine biosynthesis, pyruvate => valine / 2-oxobutanoate => isoleucine (module M00019, complete in this genome):
1) Pyruvate => (S)-2-Acetolactate. (S)-2-Acetolactate + CO2 <=> 2 Pyruvate (R00226, EC 2.2.1.6). Catalysed by acetolactate synthase I/II/III large subunit: A3224_02820, A3224_05960; acetolactate synthase I/III small subunit: ilvH (A3224_02825).
2) (S)-2-Acetolactate <=> 3-Hydroxy-3-methyl-2-oxobutanoic acid (R05071, EC 1.1.1.86). Catalysed by ketol-acid reductoisomerase: A3224_02830.
3) 3-Hydroxy-3-methyl-2-oxobutanoic acid => (R)-2,3-Dihydroxy-3-methylbutanoate. (R)-2,3-Dihydroxy-3-methylbutanoate + NADP+ <=> 3-Hydroxy-3-methyl-2-oxobutanoic acid + NADPH + H+ (R04440, EC 1.1.1.86). Catalysed by ketol-acid reductoisomerase: A3224_02830.
* Alternative to steps 2-3: (S)-2-Acetolactate => (R)-2,3-Dihydroxy-3-methylbutanoate. (R)-2,3-Dihydroxy-3-methylbutanoate + NADP+ <=> (S)-2-Acetolactate + NADPH + H+ (R04439, EC 1.1.1.86). Catalysed by ketol-acid reductoisomerase: A3224_02830.
4) (R)-2,3-Dihydroxy-3-methylbutanoate => 3-Methyl-2-oxobutanoic acid. (R)-2,3-Dihydroxy-3-methylbutanoate <=> 3-Methyl-2-oxobutanoic acid + H2O (R04441, EC 4.2.1.9). Catalysed by dihydroxy-acid dehydratase: A3224_13985.
5) 3-Methyl-2-oxobutanoic acid <=> L-Valine. L-Valine + 2-Oxoglutarate <=> 3-Methyl-2-oxobutanoic acid + L-Glutamate (R01214, EC 2.6.1.42). Catalysed by branched-chain amino acid aminotransferase: A3224_03070, A3224_13935.
6) New starting compound: 2-Oxobutanoate => (S)-2-Aceto-2-hydroxybutanoate. Pyruvate + 2-Oxobutanoate <=> (S)-2-Aceto-2-hydroxybutanoate + CO2 (R08648, EC 2.2.1.6). Catalysed by acetolactate synthase I/II/III large subunit: A3224_02820, A3224_05960; acetolactate synthase I/III small subunit: ilvH.
7) (S)-2-Aceto-2-hydroxybutanoate <=> (R)-3-Hydroxy-3-methyl-2-oxopentanoate (R05069, EC 1.1.1.86). Catalysed by ketol-acid reductoisomerase: A3224_02830.
8) (R)-3-Hydroxy-3-methyl-2-oxopentanoate => (R)-2,3-Dihydroxy-3-methylpentanoate. (R)-2,3-Dihydroxy-3-methylpentanoate + NADP+ <=> (R)-3-Hydroxy-3-methyl-2-oxopentanoate + NADPH + H+ (R05068, EC 1.1.1.86). Catalysed by ketol-acid reductoisomerase: A3224_02830.
9) (R)-2,3-Dihydroxy-3-methylpentanoate => (S)-3-Methyl-2-oxopentanoic acid. (R)-2,3-Dihydroxy-3-methylpentanoate <=> (S)-3-Methyl-2-oxopentanoic acid + H2O (R05070, EC 4.2.1.9). Catalysed by dihydroxy-acid dehydratase: A3224_13985.
10) (S)-3-Methyl-2-oxopentanoic acid <=> L-Isoleucine. L-Isoleucine + 2-Oxoglutarate <=> (S)-3-Methyl-2-oxopentanoic acid + L-Glutamate (R02199, EC 2.6.1.42). Catalysed by branched-chain amino acid aminotransferase: A3224_03070, A3224_13935.

Citrate cycle, first carbon oxidation, oxaloacetate => 2-oxoglutarate (module M00010, complete in this genome):
1) Oxaloacetate + Acetyl-CoA => Citrate. Citrate + CoA <=> Acetyl-CoA + H2O + Oxaloacetate (R00351, EC 2.3.3.1, 2.3.3.5). Catalysed by citrate synthase: gltA (A3224_05380); 2-methylcitrate synthase: A3224_08510.
2) Citrate => Isocitrate. Citrate <=> cis-Aconitate + H2O (R01325, EC 4.2.1.3). Catalysed by aconitate hydratase: A3224_12935; aconitate hydratase 2 / 2-methylisocitrate dehydratase: A3224_08970. Then: Isocitrate <=> cis-Aconitate + H2O (R01900, EC 4.2.1.3). Catalysed by aconitate hydratase: A3224_12935; aconitate hydratase 2 / 2-methylisocitrate dehydratase: A3224_08970. Alternatively: Citrate <=> Isocitrate (R01324, EC 4.2.1.3). Catalysed by aconitate hydratase: A3224_12935; aconitate hydratase 2 / 2-methylisocitrate dehydratase: A3224_08970.
3) Isocitrate => 2-Oxoglutarate. Isocitrate + NADP+ <=> Oxalosuccinate + NADPH + H+ (R01899, EC 1.1.1.42). Catalysed by isocitrate dehydrogenase: A3224_07985. Then: Oxalosuccinate <=> 2-Oxoglutarate + CO2 (R00268, EC 1.1.1.42). Catalysed by isocitrate dehydrogenase: A3224_07985. Alternatively: Isocitrate + NADP+ <=> 2-Oxoglutarate + CO2 + NADPH + H+ (R00267, EC 1.1.1.42). Catalysed by isocitrate dehydrogenase: A3224_07985.

Ornithine biosynthesis, glutamate => ornithine (module M00028, complete in this genome):
1) L-Glutamate => N-Acetyl-L-glutamate. Acetyl-CoA + L-Glutamate <=> CoA + N-Acetyl-L-glutamate (R00259, EC 2.3.1.1). Catalysed by glutamate N-acetyltransferase / amino-acid N-acetyltransferase: argJ (A3224_05270); amino-acid N-acetyltransferase: A3224_13980.
2) N-Acetyl-L-glutamate => N-Acetyl-L-glutamate 5-phosphate. ATP + N-Acetyl-L-glutamate <=> ADP + N-Acetyl-L-glutamate 5-phosphate (R02649, EC 2.7.2.8). Catalysed by acetylglutamate kinase: A3224_15840.
3) N-Acetyl-L-glutamate 5-phosphate => N-Acetyl-L-glutamate 5-semialdehyde. N-Acetyl-L-glutamate 5-semialdehyde + Orthophosphate + NADP+ <=> N-Acetyl-L-glutamate 5-phosphate + NADPH + H+ (R03443, EC 1.2.1.38). Catalysed by N-acetyl-gamma-glutamyl-phosphate reductase: A3224_02245.
4) N-Acetyl-L-glutamate 5-semialdehyde => N-Acetylornithine. N-Acetylornithine + 2-Oxoglutarate <=> N-Acetyl-L-glutamate 5-semialdehyde + L-Glutamate (R02283, EC 2.6.1.11). Catalysed by acetylornithine/N-succinyldiaminopimelate aminotransferase: A3224_05570.
5) N-Acetylornithine => L-Ornithine. N-Acetylornithine + H2O <=> Acetate + L-Ornithine (R00669, EC 3.5.1.16). Catalysed by acetylornithine deacetylase: A3224_13975. Alternatively: N-Acetylornithine + L-Glutamate <=> L-Ornithine + N-Acetyl-L-glutamate (R02282, EC 2.3.1.35). Catalysed by glutamate N-acetyltransferase / amino-acid N-acetyltransferase: argJ.

Leucine biosynthesis, 2-oxoisovalerate => 2-oxoisocaproate (module M00432, complete in this genome):
1) 3-Methyl-2-oxobutanoic acid + Acetyl-CoA => alpha-Isopropylmalate. alpha-Isopropylmalate + CoA <=> Acetyl-CoA + 3-Methyl-2-oxobutanoic acid + H2O (R01213, EC 2.3.3.13). Catalysed by 2-isopropylmalate synthase: A3224_02875.
2) alpha-Isopropylmalate => (2R,3S)-3-Isopropylmalate. alpha-Isopropylmalate <=> 2-Isopropylmaleate + H2O (R03968, EC 4.2.1.33). Catalysed by 3-isopropylmalate/(R)-2-methylmalate dehydratase large subunit: A3224_05660; 3-isopropylmalate/(R)-2-methylmalate dehydratase small subunit: A3224_05665. Then: (2R,3S)-3-Isopropylmalate <=> 2-Isopropylmaleate + H2O (R04001, EC 4.2.1.33). Catalysed by 3-isopropylmalate/(R)-2-methylmalate dehydratase large subunit: A3224_05660; 3-isopropylmalate/(R)-2-methylmalate dehydratase small subunit: A3224_05665.
3) (2R,3S)-3-Isopropylmalate => 4-Methyl-2-oxopentanoate. (2R,3S)-3-Isopropylmalate + NAD+ <=> (2S)-2-Isopropyl-3-oxosuccinate + NADH + H+ (R04426, EC 1.1.1.85). Catalysed by 3-isopropylmalate dehydrogenase: A3224_05670. Then: 4-Methyl-2-oxopentanoate + CO2 <=> (2S)-2-Isopropyl-3-oxosuccinate (R01652). Non-enzymatic.

Ectoine biosynthesis, aspartate => ectoine (module M00033, complete in this genome):
1) L-Aspartate => 4-Phospho-L-aspartate. ATP + L-Aspartate <=> ADP + 4-Phospho-L-aspartate (R00480, EC 2.7.2.4). Catalysed by aspartate kinase: A3224_09995, A3224_12435.
2) 4-Phospho-L-aspartate => L-Aspartate 4-semialdehyde. L-Aspartate 4-semialdehyde + Orthophosphate + NADP+ <=> 4-Phospho-L-aspartate + NADPH + H+ (R02291, EC 1.2.1.11). Catalysed by aspartate-semialdehyde dehydrogenase: A3224_05675, A3224_05680.
3) L-Aspartate 4-semialdehyde => L-2,4-Diaminobutanoate. L-Glutamate + L-Aspartate 4-semialdehyde <=> 2-Oxoglutarate + L-2,4-Diaminobutanoate (R06977, EC 2.6.1.76). Catalysed by diaminobutyrate-2-oxoglutarate transaminase: A3224_12445.
4) L-2,4-Diaminobutanoate => N(gamma)-Acetyldiaminobutyrate. L-2,4-Diaminobutanoate + Acetyl-CoA <=> N(gamma)-Acetyldiaminobutyrate + CoA (R06978, EC 2.3.1.178). Catalysed by L-2,4-diaminobutyric acid acetyltransferase: A3224_12450.
5) N(gamma)-Acetyldiaminobutyrate => Ectoine. N(gamma)-Acetyldiaminobutyrate <=> H2O + Ectoine (R06979, EC 4.2.1.108). Catalysed by L-ectoine synthase: A3224_12440.

Isoleucine biosynthesis, pyruvate => 2-oxobutanoate (module M00535, partly present):
1) Pyruvate => (R)-2-Methylmalate. Reaction R07399. No gene is listed for this step.
2) (R)-2-Methylmalate => 2-Methylmaleate. (R)-2-Methylmalate <=> 2-Methylmaleate + H2O (R03896, EC 4.2.1.35). Catalysed by 3-isopropylmalate/(R)-2-methylmalate dehydratase large subunit: A3224_05660; 3-isopropylmalate/(R)-2-methylmalate dehydratase small subunit: A3224_05665.
3) 2-Methylmaleate => D-erythro-3-Methylmalate. 2-Methylmaleate + H2O <=> D-erythro-3-Methylmalate (R03898, EC 4.2.1.35). Catalysed by 3-isopropylmalate/(R)-2-methylmalate dehydratase large subunit: A3224_05660; 3-isopropylmalate/(R)-2-methylmalate dehydratase small subunit: A3224_05665.
4) D-erythro-3-Methylmalate => 2-Oxobutanoate. 2-Oxobutanoate + CO2 + NADH + H+ <=> D-erythro-3-Methylmalate + NAD+ (R00994, EC 1.1.1.85). Catalysed by 3-isopropylmalate dehydrogenase: A3224_05670.

Further reactions:
* 2-Oxoglutarate <=> L-Glutamate. L-Alanine + 2-Oxoglutarate <=> Pyruvate + L-Glutamate (R00258, EC 2.6.1.2). Catalysed by alanine-synthesizing transaminase: A3224_09570.
* Links 2-Oxoglutarate + L-Phenylalanine and L-Glutamate + Phenylpyruvate. L-Phenylalanine + 2-Oxoglutarate <=> Phenylpyruvate + L-Glutamate (R00694, EC 2.6.1.1). Catalysed by aspartate aminotransferase: A3224_07140.
* Links 2-Oxoglutarate + L-Tyrosine and L-Glutamate + 3-(4-Hydroxyphenyl)pyruvate. L-Tyrosine + 2-Oxoglutarate <=> 3-(4-Hydroxyphenyl)pyruvate + L-Glutamate (R00734, EC 2.6.1.1). Catalysed by aspartate aminotransferase: A3224_07140.
* 2-Oxoglutarate => Succinyl-CoA. 2-Oxoglutarate + CoA + NAD+ <=> Succinyl-CoA + CO2 + NADH + H+ (R08549, EC 1.2.1.105). Catalysed by 2-oxoglutarate dehydrogenase E1 component: A3224_05410; dihydrolipoyl dehydrogenase: A3224_05420; 2-oxoglutarate dehydrogenase E2 component (dihydrolipoamide succinyltransferase): A3224_05415.
* 2-Oxoadipate => Glutaryl-CoA. 2-Oxoadipate + CoA + NAD+ <=> Glutaryl-CoA + CO2 + NADH + H+ (R01933, EC 1.2.1.-). Catalysed by dihydrolipoyl dehydrogenase: A3224_05420; 2-oxoglutarate dehydrogenase E2 component (dihydrolipoamide succinyltransferase): A3224_05415.
* Pyruvate => Acetyl-CoA. Pyruvate + CoA + NAD+ <=> Acetyl-CoA + CO2 + NADH + H+ (R00209, EC 1.2.1.104). Catalysed by pyruvate dehydrogenase E1 component: aceE (A3224_12375); dihydrolipoyl dehydrogenase: A3224_05420; pyruvate dehydrogenase E2 component (dihydrolipoyllysine-residue acetyltransferase): A3224_12370.
* 3-Methyl-2-oxobutanoic acid => 2-Methylpropanoyl-CoA. 3-Methyl-2-oxobutanoic acid + CoA + NAD+ <=> 2-Methylpropanoyl-CoA + CO2 + NADH + H+ (R01210, EC 1.2.1.25). Catalysed by 2-oxoisovalerate dehydrogenase E1 component subunit alpha: A3224_16185; 2-oxoisovalerate dehydrogenase E1 component subunit beta: A3224_16180; dihydrolipoyl dehydrogenase: A3224_05420; 2-oxoisovalerate dehydrogenase E2 component (dihydrolipoyl transacylase): A3224_16175.
* 2-Oxobutanoate <=> (S)-2-Aminobutanoate. (S)-2-Aminobutanoate + 2-Oxoglutarate <=> 2-Oxobutanoate + L-Glutamate (R10991, EC 2.6.1.42). Catalysed by branched-chain amino acid aminotransferase: A3224_03070, A3224_13935.
* (S)-3-Methyl-2-oxopentanoic acid => (S)-2-Methylbutanoyl-CoA. (S)-3-Methyl-2-oxopentanoic acid + CoA + NAD+ <=> (S)-2-Methylbutanoyl-CoA + CO2 + NADH + H+ (R03171, EC 1.2.1.25). Catalysed by 2-oxoisovalerate dehydrogenase E1 component subunit alpha: A3224_16185; 2-oxoisovalerate dehydrogenase E1 component subunit beta: A3224_16180; dihydrolipoyl dehydrogenase: A3224_05420; 2-oxoisovalerate dehydrogenase E2 component (dihydrolipoyl transacylase): A3224_16175.
* Oxaloacetate <=> L-Aspartate. L-Aspartate + 2-Oxoglutarate <=> Oxaloacetate + L-Glutamate (R00355, EC 2.6.1.1). Catalysed by aspartate aminotransferase: A3224_07140.
* alpha-Isopropylmalate => (2R,3S)-3-Isopropylmalate. (2R,3S)-3-Isopropylmalate <=> alpha-Isopropylmalate (R10170, EC 4.2.1.33). Catalysed by 3-isopropylmalate/(R)-2-methylmalate dehydratase large subunit: A3224_05660; 3-isopropylmalate/(R)-2-methylmalate dehydratase small subunit: A3224_05665.
* (2R,3S)-3-Isopropylmalate => 4-Methyl-2-oxopentanoate. (2R,3S)-3-Isopropylmalate + NAD+ <=> 4-Methyl-2-oxopentanoate + CO2 + NADH + H+ (R10052, EC 1.1.1.85). Catalysed by 3-isopropylmalate dehydrogenase: A3224_05670.
* 4-Methyl-2-oxopentanoate <=> L-Leucine. L-Leucine + 2-Oxoglutarate <=> 4-Methyl-2-oxopentanoate + L-Glutamate (R01090, EC 2.6.1.42). Catalysed by branched-chain amino acid aminotransferase: A3224_03070, A3224_13935.
* 4-Methyl-2-oxopentanoate => 3-Methylbutanoyl-CoA. 4-Methyl-2-oxopentanoate + CoA + NAD+ <=> 3-Methylbutanoyl-CoA + CO2 + NADH + H+ (R01651, EC 1.2.1.25). Catalysed by 2-oxoisovalerate dehydrogenase E1 component subunit alpha: A3224_16185; 2-oxoisovalerate dehydrogenase E1 component subunit beta: A3224_16180; dihydrolipoyl dehydrogenase: A3224_05420; 2-oxoisovalerate dehydrogenase E2 component (dihydrolipoyl transacylase): A3224_16175.
* 2-(2'-Methylthio)ethylmalic acid <=> 3-(2'-Methylthio)ethylmalic acid (R08620, EC 4.2.1.170). Catalysed by 3-isopropylmalate/(R)-2-methylmalate dehydratase large subunit: A3224_05660.
* Links 2-Oxo-5-methylthiopentanoic acid and Homomethionine. 2-Oxo-5-methylthiopentanoic acid + L-Amino acid <=> Homomethionine + 2-Oxo acid (R08622, EC 2.6.1.-). Catalysed by branched-chain amino acid aminotransferase: A3224_03070, A3224_13935.
* 2-(3'-Methylthio)propylmalic acid <=> 3-(3'-Methylthio)propylmalic acid (R08624, EC 4.2.1.170). Catalysed by 3-isopropylmalate/(R)-2-methylmalate dehydratase large subunit: A3224_05660.
* Links 2-Oxo-6-methylthiohexanoic acid and Dihomomethionine. 2-Oxo-6-methylthiohexanoic acid + L-Amino acid <=> Dihomomethionine + 2-Oxo acid (R08626, EC 2.6.1.-). Catalysed by branched-chain amino acid aminotransferase: A3224_03070, A3224_13935.
* 2-(4'-Methylthio)butylmalic acid <=> 3-(4'-Methylthio)butylmalic acid (R08628, EC 4.2.1.170). Catalysed by 3-isopropylmalate/(R)-2-methylmalate dehydratase large subunit: A3224_05660.
* 2-(5'-Methylthio)pentylmalic acid <=> 3-(5'-Methylthio)pentylmalic acid (R08634, EC 4.2.1.170). Catalysed by 3-isopropylmalate/(R)-2-methylmalate dehydratase large subunit: A3224_05660.
* 2-(6'-Methylthio)hexylmalic acid <=> 3-(6'-Methylthio)hexylmalic acid (R08641, EC 4.2.1.170). Catalysed by 3-isopropylmalate/(R)-2-methylmalate dehydratase large subunit: A3224_05660.
* 2-(7'-Methylthio)heptylmalic acid <=> 3-(7'-Methylthio)heptylmalic acid (R08645, EC 4.2.1.170). Catalysed by 3-isopropylmalate/(R)-2-methylmalate dehydratase large subunit: A3224_05660.

Modules complete in this genome:
* Valine/isoleucine biosynthesis, pyruvate => valine / 2-oxobutanoate => isoleucine (M00019)
* Ornithine biosynthesis, glutamate => ornithine (M00028)
* Ectoine biosynthesis, aspartate => ectoine (M00033)
* Citrate cycle, first carbon oxidation, oxaloacetate => 2-oxoglutarate (M00010)
* Citrate cycle, second carbon oxidation, 2-oxoglutarate => oxaloacetate (M00011)
* Leucine biosynthesis, 2-oxoisovalerate => 2-oxoisocaproate (M00432)
* Pyruvate oxidation, pyruvate => acetyl-CoA (M00307)
